hydroxycinnamate sugar acid ester biosynthesis in Roseicyclus elongatus
Subsystem of Roseibacterium-elongatum (paromita98/RECONSTRUCTION-OF-GENOME-SCALE-METABOLIC-MODEL), a genome-scale metabolic model of Roseicyclus elongatus. It holds 6 reactions and 3 genes.

1. 4-Coumarate:CoA ligase (AMP-forming), EC 6.2.1.12
   ATP + CoA + 4-Coumarate → PPi + H+ + AMP + 4-Coumaroyl-CoA  (cytosol)

2. Caffeate:CoA ligase (AMP-forming), EC 6.2.1.12
   ATP + CoA + Caffeate → PPi + H+ + AMP + Caffeoyl-CoA  (cytosol)

3. Ferulate:CoA ligase (AMP-forming), EC 6.2.1.34
   ATP + CoA + Ferulate → PPi + H+ + AMP + Feruloyl-CoA  (cytosol)
   Genes: NZ_CP004372_1_176562_175000 or NZ_CP004372_1_564909_566279 or NZ_CP004372_1_686528_685026

4. Sinapate:CoA ligase (AMP-forming), EC 6.2.1.12
   ATP + CoA + Sinapate → PPi + H+ + AMP + Sinapoyl-CoA  (cytosol)

5. trans-Cinnamate:CoA ligase (AMP-forming), EC 6.2.1.12
   ATP + CoA + (E)-Cinnamate → PPi + H+ + AMP + Cinnamoyl-CoA  (cytosol)

6. 4-coumarate:CoA ligase (AMP-forming), EC 6.2.1.12
   ATP + CoA + 5-Hydroxyferulate → PPi + AMP + 5-Hydroxyferuloyl-CoA  (cytosol)